Fatty acid synthesis in an organism or community that the file does not name
Subsystem of SRR9206184.asm1 (Gibbons-Lab/2021_microbiome_course_data), a genome-scale metabolic model of an organism or community that the file does not name. It holds 4 reactions and 7 genes.
The model file names no subsystems; reactions are grouped by the subsystem or pathway that their identifiers have in BiGG, VMH, KEGG or MetaCyc, so a group may be only a fragment of its pathway.

1. Fatty acid biosynthesis (n-C14:1) (FASC141ACP)
   Dodecanoyl-ACP (n-C12:0ACP) + 2 H+ + Malonyl-[acyl-carrier protein] + NADPH => Acyl carrier protein + CO2 + H2O + NADP+ + Cis-tetradec-7-enoyl-[acyl-carrier protein] (n-C14:1)  (cytosol)
   Genes: (k141_115_26 and k141_139_44 and k141_140_60 and k141_147_133 and k141_58_240) or (k141_139_44 and k141_140_60 and k141_147_133 and k141_58_240 and k141_5_70)

2. B-ketoacyl synthetase (octadecanoate) (KAS13), EC 2.3.1.41
   Acetyl-CoA + 23 H+ + 8 Malonyl CoA + 16 NADPH => 8 CO2 + 9 CoA + 7 H2O + 16 NADP+ + Octadecanoate (n-C18:0)  (cytosol)
   Genes: (k141_115_26 and k141_140_60 and k141_58_240 and k141_59_52) or (k141_115_26 and k141_140_60 and k141_147_133 and k141_58_240 and k141_59_52)

3. B-ketoacyl synthetase (n-C18:1) (KAS17)
   Acetyl-CoA + 22 H+ + 8 Malonyl CoA + 15 NADPH => 8 CO2 + 9 CoA + 7 H2O + 15 NADP+ + Octadecenoate (n-C18:1)  (cytosol)
   Genes: (k141_115_26 and k141_140_60 and k141_58_240 and k141_59_52) or (k141_115_26 and k141_140_60 and k141_147_133 and k141_58_240 and k141_59_52)

4. B-ketoacyl synthetase (n-C16:1) (KAS7)
   Acetyl-CoA + 19 H+ + 7 Malonyl CoA + 13 NADPH => 7 CO2 + 8 CoA + 6 H2O + Hexadecenoate (n-C16:1) + 13 NADP+  (cytosol)
   Genes: (k141_115_26 and k141_140_60 and k141_58_240 and k141_59_52) or (k141_115_26 and k141_140_60 and k141_147_133 and k141_58_240 and k141_59_52)

Genes: k141_115_26, k141_139_44, k141_140_60, k141_147_133, k141_58_240, k141_5_70, k141_59_52